ecModel (SysBioChalmers/EnzymeConstrained_humanModels): Omega-6 fatty acid metabolism
Organism: Homo sapiens
113 reactions and 33 genes.

- H+ + linoleoyl-CoA + NADPH + O2 -> pmet_HMR_2368 in the cytosol. (arm), encoded by FADS2 or FADS1 or FADS3.
- 0.0073409 prot_O95864 [extracellular] + pmet_HMR_2368 [cytosol] -> gamma-linolenoyl-CoA [cytosol] + 2 H2O [cytosol] + NADP+ [cytosol]. (No1), encoded by FADS2.
- gamma-linolenoyl-CoA + H+ + malonyl-CoA -> pmet_HMR_2371 in the cytosol. (arm), encoded by ELOVL5 or ELOVL1 or ELOVL4 or ELOVL6 or ELOVL2.
- 0.00010288 prot_Q9NYP7 [extracellular] + pmet_HMR_2371 [cytosol] -> 3-oxo-dihomo-gamma-linolenoyl-CoA [cytosol] + CO2 [cytosol] + CoA [cytosol]. (No1), encoded by ELOVL5.
- 3-oxo-dihomo-gamma-linolenoyl-CoA + H+ + NADPH -> 3(S)-hydroxy-dihomo-gamma-linolenoyl-CoA + NADP+ in the cytosol. HMR 2374, no gene assigned.
- 3(S)-hydroxy-dihomo-gamma-linolenoyl-CoA -> H2O + trans-2-cis,cis,cis-8,11,14-eicosatetraenoyl-CoA in the cytosol. HMR 2376, no gene assigned.
- H+ [cytosol] + NADPH [cytosol] + trans-2-cis,cis,cis-8,11,14-eicosatetraenoyl-CoA [cytosol] + 0.0016244 prot_Q9NZ01 [extracellular] -> dihomo-gamma-linolenoyl-CoA [cytosol] + NADP+ [cytosol]. (No1), encoded by TECR.
- dihomo-gamma-linolenoyl-CoA + H+ + NADPH + O2 -> pmet_HMR_2380 in the cytosol. (arm), encoded by FADS2 or FADS1 or FADS3.
- 0.0073409 prot_O95864 [extracellular] + pmet_HMR_2380 [cytosol] -> arachidonyl-CoA [cytosol] + 2 H2O [cytosol] + NADP+ [cytosol]. (No1), encoded by FADS2.
- arachidonyl-CoA + H+ + malonyl-CoA -> pmet_HMR_2383 in the cytosol. (arm), encoded by ELOVL5 or ELOVL1 or ELOVL4 or ELOVL6 or ELOVL2.
- 0.00010288 prot_Q9NYP7 [extracellular] + pmet_HMR_2383 [cytosol] -> 3-oxo-docosa-7,10,13,16-all-cis-tetraenoyl-CoA [cytosol] + CO2 [cytosol] + CoA [cytosol]. (No1), encoded by ELOVL5.
- 3-oxo-docosa-7,10,13,16-all-cis-tetraenoyl-CoA [cytosol] + H+ [cytosol] + NADPH [cytosol] + 4.7893e-05 prot_Q53GQ0 [extracellular] -> 3(S)-hydroxy-docosa-7,10,13,16-all-cis-tetraenoyl-CoA [cytosol] + NADP+ [cytosol]. (No1), encoded by HSD17B12.
- 3(S)-hydroxy-docosa-7,10,13,16-all-cis-tetraenoyl-CoA -> pmet_HMR_2389 in the cytosol. (arm), encoded by HACD3 or HIGD2A or HACD1 or HACD4 or HACD2.
- 6.6138e-11 prot_Q9P035 [extracellular] + pmet_HMR_2389 [cytosol] -> (2E,7Z,10Z,13Z,16Z)-docosapentaenoyl-CoA [cytosol] + H2O [cytosol]. (No1), encoded by HACD3.
- 6.6138e-11 prot_Q9BW72 [extracellular] + pmet_HMR_2389 [cytosol] -> (2E,7Z,10Z,13Z,16Z)-docosapentaenoyl-CoA [cytosol] + H2O [cytosol]. (No2), encoded by HIGD2A.
- 6.6138e-11 prot_B0YJ81 [extracellular] + pmet_HMR_2389 [cytosol] -> (2E,7Z,10Z,13Z,16Z)-docosapentaenoyl-CoA [cytosol] + H2O [cytosol]. (No3), encoded by HACD1.
- 6.6138e-11 prot_Q5VWC8 [extracellular] + pmet_HMR_2389 [cytosol] -> (2E,7Z,10Z,13Z,16Z)-docosapentaenoyl-CoA [cytosol] + H2O [cytosol]. (No4), encoded by HACD4.
- 6.6138e-11 prot_Q6Y1H2 [extracellular] + pmet_HMR_2389 [cytosol] -> (2E,7Z,10Z,13Z,16Z)-docosapentaenoyl-CoA [cytosol] + H2O [cytosol]. (No5), encoded by HACD2.
- 0.00010288 prot_Q9BW60 [extracellular] + pmet_HMR_2383 [cytosol] -> 3-oxo-docosa-7,10,13,16-all-cis-tetraenoyl-CoA [cytosol] + CO2 [cytosol] + CoA [cytosol]. (No2), encoded by ELOVL1.
- 0.00010288 prot_Q9GZR5 [extracellular] + pmet_HMR_2383 [cytosol] -> 3-oxo-docosa-7,10,13,16-all-cis-tetraenoyl-CoA [cytosol] + CO2 [cytosol] + CoA [cytosol]. (No3), encoded by ELOVL4.
- 0.00010288 prot_Q9H5J4 [extracellular] + pmet_HMR_2383 [cytosol] -> 3-oxo-docosa-7,10,13,16-all-cis-tetraenoyl-CoA [cytosol] + CO2 [cytosol] + CoA [cytosol]. (No4), encoded by ELOVL6.
- 0.00010288 prot_Q9NXB9 [extracellular] + pmet_HMR_2383 [cytosol] -> 3-oxo-docosa-7,10,13,16-all-cis-tetraenoyl-CoA [cytosol] + CO2 [cytosol] + CoA [cytosol]. (No5), encoded by ELOVL2.
- 0.00079365 prot_O60427 [extracellular] + pmet_HMR_2380 [cytosol] -> arachidonyl-CoA [cytosol] + 2 H2O [cytosol] + NADP+ [cytosol]. (No2), encoded by FADS1.
- 0.00079365 prot_Q9Y5Q0 [extracellular] + pmet_HMR_2380 [cytosol] -> arachidonyl-CoA [cytosol] + 2 H2O [cytosol] + NADP+ [cytosol]. (No3), encoded by FADS3.
- dihomo-gamma-linolenoyl-CoA + H+ + malonyl-CoA -> pmet_HMR_2415 in the cytosol. (arm), encoded by ELOVL5 or ELOVL1 or ELOVL4 or ELOVL6 or ELOVL2.
- 0.00010288 prot_Q9NYP7 [extracellular] + pmet_HMR_2415 [cytosol] -> 3-oxo-docosa-cis,cis,cis-10,13,16-trienoyl-CoA [cytosol] + CO2 [cytosol] + CoA [cytosol]. (No1), encoded by ELOVL5.
- 3-oxo-docosa-cis,cis,cis-10,13,16-trienoyl-CoA [cytosol] + H+ [cytosol] + NADPH [cytosol] + 4.7893e-05 prot_Q53GQ0 [extracellular] -> 3(S)-hydroxy-10,13,16-all-cis-docosatrienoyl-CoA [cytosol] + NADP+ [cytosol]. (No1), encoded by HSD17B12.
- 3(S)-hydroxy-10,13,16-all-cis-docosatrienoyl-CoA -> pmet_HMR_2419 in the cytosol. (arm), encoded by HACD3 or HIGD2A or HACD1 or HACD4 or HACD2.
- 6.6138e-11 prot_Q9P035 [extracellular] + pmet_HMR_2419 [cytosol] -> H2O [cytosol] + trans,cis,cis,cis-2,10,13,16-docosatetraenoyl-CoA [cytosol]. (No1), encoded by HACD3.
- H+ [cytosol] + NADPH [cytosol] + trans,cis,cis,cis-2,10,13,16-docosatetraenoyl-CoA [cytosol] + 0.0016244 prot_Q9NZ01 [extracellular] -> 10,13,16-docosatrienoyl-CoA [cytosol] + NADP+ [cytosol]. (No1), encoded by TECR.
- 6.6138e-11 prot_Q9BW72 [extracellular] + pmet_HMR_2419 [cytosol] -> H2O [cytosol] + trans,cis,cis,cis-2,10,13,16-docosatetraenoyl-CoA [cytosol]. (No2), encoded by HIGD2A.
- 6.6138e-11 prot_B0YJ81 [extracellular] + pmet_HMR_2419 [cytosol] -> H2O [cytosol] + trans,cis,cis,cis-2,10,13,16-docosatetraenoyl-CoA [cytosol]. (No3), encoded by HACD1.
- 6.6138e-11 prot_Q5VWC8 [extracellular] + pmet_HMR_2419 [cytosol] -> H2O [cytosol] + trans,cis,cis,cis-2,10,13,16-docosatetraenoyl-CoA [cytosol]. (No4), encoded by HACD4.
- 6.6138e-11 prot_Q6Y1H2 [extracellular] + pmet_HMR_2419 [cytosol] -> H2O [cytosol] + trans,cis,cis,cis-2,10,13,16-docosatetraenoyl-CoA [cytosol]. (No5), encoded by HACD2.
- 0.00010288 prot_Q9BW60 [extracellular] + pmet_HMR_2415 [cytosol] -> 3-oxo-docosa-cis,cis,cis-10,13,16-trienoyl-CoA [cytosol] + CO2 [cytosol] + CoA [cytosol]. (No2), encoded by ELOVL1.
- 0.00010288 prot_Q9GZR5 [extracellular] + pmet_HMR_2415 [cytosol] -> 3-oxo-docosa-cis,cis,cis-10,13,16-trienoyl-CoA [cytosol] + CO2 [cytosol] + CoA [cytosol]. (No3), encoded by ELOVL4.
- 0.00010288 prot_Q9H5J4 [extracellular] + pmet_HMR_2415 [cytosol] -> 3-oxo-docosa-cis,cis,cis-10,13,16-trienoyl-CoA [cytosol] + CO2 [cytosol] + CoA [cytosol]. (No4), encoded by ELOVL6.
- 0.00010288 prot_Q9NXB9 [extracellular] + pmet_HMR_2415 [cytosol] -> 3-oxo-docosa-cis,cis,cis-10,13,16-trienoyl-CoA [cytosol] + CO2 [cytosol] + CoA [cytosol]. (No5), encoded by ELOVL2.
- 0.00010288 prot_Q9BW60 [extracellular] + pmet_HMR_2371 [cytosol] -> 3-oxo-dihomo-gamma-linolenoyl-CoA [cytosol] + CO2 [cytosol] + CoA [cytosol]. (No2), encoded by ELOVL1.
- 0.00010288 prot_Q9GZR5 [extracellular] + pmet_HMR_2371 [cytosol] -> 3-oxo-dihomo-gamma-linolenoyl-CoA [cytosol] + CO2 [cytosol] + CoA [cytosol]. (No3), encoded by ELOVL4.
- 0.00010288 prot_Q9H5J4 [extracellular] + pmet_HMR_2371 [cytosol] -> 3-oxo-dihomo-gamma-linolenoyl-CoA [cytosol] + CO2 [cytosol] + CoA [cytosol]. (No4), encoded by ELOVL6.
- 0.00010288 prot_Q9NXB9 [extracellular] + pmet_HMR_2371 [cytosol] -> 3-oxo-dihomo-gamma-linolenoyl-CoA [cytosol] + CO2 [cytosol] + CoA [cytosol]. (No5), encoded by ELOVL2.
- 0.00079365 prot_O60427 [extracellular] + pmet_HMR_2368 [cytosol] -> gamma-linolenoyl-CoA [cytosol] + 2 H2O [cytosol] + NADP+ [cytosol]. (No2), encoded by FADS1.
- 0.00079365 prot_Q9Y5Q0 [extracellular] + pmet_HMR_2368 [cytosol] -> gamma-linolenoyl-CoA [cytosol] + 2 H2O [cytosol] + NADP+ [cytosol]. (No3), encoded by FADS3.
- (7Z,10Z,13Z,16Z)-docosatetraenoyl-CoA + H+ + malonyl-CoA -> pmet_HMR_2395 in the cytosol. (arm), encoded by ELOVL5 or ELOVL1 or ELOVL4 or ELOVL6 or ELOVL2.
- 0.00010288 prot_Q9NYP7 [extracellular] + pmet_HMR_2395 [cytosol] -> 3-oxo-tetracosa-9,12,15,18-all-cis-tetraenoyl-CoA [cytosol] + CO2 [cytosol] + CoA [cytosol]. (No1), encoded by ELOVL5.
- 3-oxo-tetracosa-9,12,15,18-all-cis-tetraenoyl-CoA [cytosol] + H+ [cytosol] + NADPH [cytosol] + 4.7893e-05 prot_Q53GQ0 [extracellular] -> 3(S)-hydroxy-tetracosa-12,15,18,21-all-cis-tetraenoyl-CoA [cytosol] + NADP+ [cytosol]. (No1), encoded by HSD17B12.
- 3(S)-hydroxy-tetracosa-12,15,18,21-all-cis-tetraenoyl-CoA -> pmet_HMR_2399 in the cytosol. (arm), encoded by HACD3 or HIGD2A or HACD1 or HACD4 or HACD2.
- 6.6138e-11 prot_Q9P035 [extracellular] + pmet_HMR_2399 [cytosol] -> 2-trans-9,12,15,18-all-cis-tetracosapentaenoyl-CoA [cytosol] + H2O [cytosol]. (No1), encoded by HACD3.
- 2-trans-9,12,15,18-all-cis-tetracosapentaenoyl-CoA [cytosol] + H+ [cytosol] + NADPH [cytosol] + 0.0016244 prot_Q9NZ01 [extracellular] -> (9Z,12Z,15Z,18Z)-tetracosatetraenoyl-CoA [cytosol] + NADP+ [cytosol]. (No1), encoded by TECR.
- 6.6138e-11 prot_Q9BW72 [extracellular] + pmet_HMR_2399 [cytosol] -> 2-trans-9,12,15,18-all-cis-tetracosapentaenoyl-CoA [cytosol] + H2O [cytosol]. (No2), encoded by HIGD2A.
- 6.6138e-11 prot_B0YJ81 [extracellular] + pmet_HMR_2399 [cytosol] -> 2-trans-9,12,15,18-all-cis-tetracosapentaenoyl-CoA [cytosol] + H2O [cytosol]. (No3), encoded by HACD1.
- 6.6138e-11 prot_Q5VWC8 [extracellular] + pmet_HMR_2399 [cytosol] -> 2-trans-9,12,15,18-all-cis-tetracosapentaenoyl-CoA [cytosol] + H2O [cytosol]. (No4), encoded by HACD4.
- 6.6138e-11 prot_Q6Y1H2 [extracellular] + pmet_HMR_2399 [cytosol] -> 2-trans-9,12,15,18-all-cis-tetracosapentaenoyl-CoA [cytosol] + H2O [cytosol]. (No5), encoded by HACD2.
- 0.00010288 prot_Q9BW60 [extracellular] + pmet_HMR_2395 [cytosol] -> 3-oxo-tetracosa-9,12,15,18-all-cis-tetraenoyl-CoA [cytosol] + CO2 [cytosol] + CoA [cytosol]. (No2), encoded by ELOVL1.
- 0.00010288 prot_Q9GZR5 [extracellular] + pmet_HMR_2395 [cytosol] -> 3-oxo-tetracosa-9,12,15,18-all-cis-tetraenoyl-CoA [cytosol] + CO2 [cytosol] + CoA [cytosol]. (No3), encoded by ELOVL4.
- 0.00010288 prot_Q9H5J4 [extracellular] + pmet_HMR_2395 [cytosol] -> 3-oxo-tetracosa-9,12,15,18-all-cis-tetraenoyl-CoA [cytosol] + CO2 [cytosol] + CoA [cytosol]. (No4), encoded by ELOVL6.
- 0.00010288 prot_Q9NXB9 [extracellular] + pmet_HMR_2395 [cytosol] -> 3-oxo-tetracosa-9,12,15,18-all-cis-tetraenoyl-CoA [cytosol] + CO2 [cytosol] + CoA [cytosol]. (No5), encoded by ELOVL2.
- (6Z,9Z,12Z,15Z,18Z)-tetracosapentaenoyl-CoA + O2 -> pmet_HMR_2408 in the peroxisome. (arm), encoded by ACOX3 or ACOX1.
- 12.8601 prot_O15254 [extracellular] + pmet_HMR_2408 [peroxisome] -> H2O2 [peroxisome] + trans-2-all-cis-6,9,12,15,18-tetracosahexaenoyl-CoA [peroxisome]. (No1), encoded by ACOX3.
- H2O [peroxisome] + trans-2-all-cis-6,9,12,15,18-tetracosahexaenoyl-CoA [peroxisome] + 1.5288e-07 prot_P40939 [extracellular] + 1.5288e-07 prot_Q08426 [extracellular] + 1.5288e-07 prot_O75521 [extracellular] + 1.5288e-07 prot_P42126 [extracellular] -> 3(S)-hydroxy-tetracosa-6,9,12,15,18-all-cis-pentaenoyl-CoA [peroxisome]. (No1), encoded by HADHA and EHHADH and ECI1 and ECI2.
- 3(S)-hydroxy-tetracosa-6,9,12,15,18-all-cis-pentaenoyl-CoA [peroxisome] + NAD+ [peroxisome] + 1.5288e-07 prot_Q08426 [extracellular] + 1.5288e-07 prot_P09110 [extracellular] + 1.5288e-07 prot_P51659 [extracellular] -> 3-oxo-all-cis-6,9,12,15,18-tetracosapentaenoyl-CoA [peroxisome] + H+ [peroxisome] + NADH [peroxisome]. (No1), encoded by ACAA1 and EHHADH and HSD17B4.
- 12.8601 prot_Q15067 [extracellular] + pmet_HMR_2408 [peroxisome] -> H2O2 [peroxisome] + trans-2-all-cis-6,9,12,15,18-tetracosahexaenoyl-CoA [peroxisome]. (No2), encoded by ACOX1.
- H+ + linoleoyl-CoA + malonyl-CoA -> pmet_HMR_2423 in the cytosol. (arm), encoded by ELOVL5 or ELOVL1 or ELOVL4 or ELOVL6 or ELOVL2.
- 0.00010288 prot_Q9NYP7 [extracellular] + pmet_HMR_2423 [cytosol] -> 3-oxoeicosa-cis,cis-11,14-dienoyl-CoA [cytosol] + CO2 [cytosol] + CoA [cytosol]. (No1), encoded by ELOVL5.
- 3-oxoeicosa-cis,cis-11,14-dienoyl-CoA [cytosol] + H+ [cytosol] + NADPH [cytosol] + 4.7893e-05 prot_Q53GQ0 [extracellular] -> (3S)-hydroxy-eicosa-cis,cis-11,14-dienoyl-CoA [cytosol] + NADP+ [cytosol]. (No1), encoded by HSD17B12.
- (3S)-hydroxy-eicosa-cis,cis-11,14-dienoyl-CoA -> pmet_HMR_2428 in the cytosol. (arm), encoded by HACD3 or HIGD2A or HACD1 or HACD4 or HACD2.
- 6.6138e-11 prot_Q9P035 [extracellular] + pmet_HMR_2428 [cytosol] -> H2O [cytosol] + trans,cis,cis-2,11,14-eicosatrienoyl-CoA [cytosol]. (No1), encoded by HACD3.
- H+ [cytosol] + NADPH [cytosol] + trans,cis,cis-2,11,14-eicosatrienoyl-CoA [cytosol] + 0.0016244 prot_Q9NZ01 [extracellular] -> (11Z,14Z)-eicosadienoyl-CoA [cytosol] + NADP+ [cytosol]. (No1), encoded by TECR.
- (11Z,14Z)-eicosadienoyl-CoA + H+ + malonyl-CoA -> pmet_HMR_2433 in the cytosol. (arm), encoded by ELOVL5 or ELOVL1 or ELOVL4 or ELOVL6 or ELOVL2.
- 0.00010288 prot_Q9NYP7 [extracellular] + pmet_HMR_2433 [cytosol] -> 3-oxodocasa-cis,cis-13,16-dienoyl-CoA [cytosol] + CO2 [cytosol] + CoA [cytosol]. (No1), encoded by ELOVL5.
- 3-oxodocasa-cis,cis-13,16-dienoyl-CoA [cytosol] + H+ [cytosol] + NADPH [cytosol] + 4.7893e-05 prot_Q53GQ0 [extracellular] -> (3S)-hydroxy-docasa-cis,cis-13,16-dienoyl-CoA [cytosol] + NADP+ [cytosol]. (No1), encoded by HSD17B12.
- (3S)-hydroxy-docasa-cis,cis-13,16-dienoyl-CoA -> pmet_HMR_2435 in the cytosol. (arm), encoded by HACD3 or HIGD2A or HACD1 or HACD4 or HACD2.
- 6.6138e-11 prot_Q9P035 [extracellular] + pmet_HMR_2435 [cytosol] -> H2O [cytosol] + trans,cis,cis-2,13,16-docasatrienoyl-CoA [cytosol]. (No1), encoded by HACD3.
- H+ [cytosol] + NADPH [cytosol] + trans,cis,cis-2,13,16-docasatrienoyl-CoA [cytosol] + 0.0016244 prot_Q9NZ01 [extracellular] -> (13Z,16Z)-docosadienoyl-CoA [cytosol] + NADP+ [cytosol]. (No1), encoded by TECR.
- 6.6138e-11 prot_Q9BW72 [extracellular] + pmet_HMR_2435 [cytosol] -> H2O [cytosol] + trans,cis,cis-2,13,16-docasatrienoyl-CoA [cytosol]. (No2), encoded by HIGD2A.
- 6.6138e-11 prot_B0YJ81 [extracellular] + pmet_HMR_2435 [cytosol] -> H2O [cytosol] + trans,cis,cis-2,13,16-docasatrienoyl-CoA [cytosol]. (No3), encoded by HACD1.
- 6.6138e-11 prot_Q5VWC8 [extracellular] + pmet_HMR_2435 [cytosol] -> H2O [cytosol] + trans,cis,cis-2,13,16-docasatrienoyl-CoA [cytosol]. (No4), encoded by HACD4.
- 6.6138e-11 prot_Q6Y1H2 [extracellular] + pmet_HMR_2435 [cytosol] -> H2O [cytosol] + trans,cis,cis-2,13,16-docasatrienoyl-CoA [cytosol]. (No5), encoded by HACD2.
- 0.00010288 prot_Q9BW60 [extracellular] + pmet_HMR_2433 [cytosol] -> 3-oxodocasa-cis,cis-13,16-dienoyl-CoA [cytosol] + CO2 [cytosol] + CoA [cytosol]. (No2), encoded by ELOVL1.
- 0.00010288 prot_Q9GZR5 [extracellular] + pmet_HMR_2433 [cytosol] -> 3-oxodocasa-cis,cis-13,16-dienoyl-CoA [cytosol] + CO2 [cytosol] + CoA [cytosol]. (No3), encoded by ELOVL4.
- 0.00010288 prot_Q9H5J4 [extracellular] + pmet_HMR_2433 [cytosol] -> 3-oxodocasa-cis,cis-13,16-dienoyl-CoA [cytosol] + CO2 [cytosol] + CoA [cytosol]. (No4), encoded by ELOVL6.
- 0.00010288 prot_Q9NXB9 [extracellular] + pmet_HMR_2433 [cytosol] -> 3-oxodocasa-cis,cis-13,16-dienoyl-CoA [cytosol] + CO2 [cytosol] + CoA [cytosol]. (No5), encoded by ELOVL2.
- 6.6138e-11 prot_Q9BW72 [extracellular] + pmet_HMR_2428 [cytosol] -> H2O [cytosol] + trans,cis,cis-2,11,14-eicosatrienoyl-CoA [cytosol]. (No2), encoded by HIGD2A.
- 6.6138e-11 prot_B0YJ81 [extracellular] + pmet_HMR_2428 [cytosol] -> H2O [cytosol] + trans,cis,cis-2,11,14-eicosatrienoyl-CoA [cytosol]. (No3), encoded by HACD1.
- 6.6138e-11 prot_Q5VWC8 [extracellular] + pmet_HMR_2428 [cytosol] -> H2O [cytosol] + trans,cis,cis-2,11,14-eicosatrienoyl-CoA [cytosol]. (No4), encoded by HACD4.
- 6.6138e-11 prot_Q6Y1H2 [extracellular] + pmet_HMR_2428 [cytosol] -> H2O [cytosol] + trans,cis,cis-2,11,14-eicosatrienoyl-CoA [cytosol]. (No5), encoded by HACD2.
- 0.00010288 prot_Q9BW60 [extracellular] + pmet_HMR_2423 [cytosol] -> 3-oxoeicosa-cis,cis-11,14-dienoyl-CoA [cytosol] + CO2 [cytosol] + CoA [cytosol]. (No2), encoded by ELOVL1.
- 0.00010288 prot_Q9GZR5 [extracellular] + pmet_HMR_2423 [cytosol] -> 3-oxoeicosa-cis,cis-11,14-dienoyl-CoA [cytosol] + CO2 [cytosol] + CoA [cytosol]. (No3), encoded by ELOVL4.
- 0.00010288 prot_Q9H5J4 [extracellular] + pmet_HMR_2423 [cytosol] -> 3-oxoeicosa-cis,cis-11,14-dienoyl-CoA [cytosol] + CO2 [cytosol] + CoA [cytosol]. (No4), encoded by ELOVL6.
- 0.00010288 prot_Q9NXB9 [extracellular] + pmet_HMR_2423 [cytosol] -> 3-oxoeicosa-cis,cis-11,14-dienoyl-CoA [cytosol] + CO2 [cytosol] + CoA [cytosol]. (No5), encoded by ELOVL2.
- FAD + gamma-linolenoyl-CoA -> pmet_HMR_3452 in the mitochondria. (arm), encoded by ACADVL or ACADM or ACAD9.
- 6.825e-06 prot_P49748 [extracellular] + pmet_HMR_3452 [mitochondria] -> (2E,6Z,9Z,12Z)-octadecatetraenoyl-CoA [mitochondria] + FADH2 [mitochondria]. (No1), encoded by ACADVL.
- (2E,6Z,9Z,12Z)-octadecatetraenoyl-CoA [mitochondria] + H2O [mitochondria] + 4.9017e-08 prot_P30084 [extracellular] + 4.9017e-08 prot_P40939 [extracellular] + 4.9017e-08 prot_Q08426 [extracellular] -> 3(S)-hydroxy-(6Z,9Z,12Z)-octadecatrienoyl-CoA [mitochondria]. (No1), encoded by HADHA and EHHADH and ECHS1.
- 3(S)-hydroxy-(6Z,9Z,12Z)-octadecatrienoyl-CoA [mitochondria] + NAD+ [mitochondria] + 1.5288e-07 prot_P40939 [extracellular] + 1.5288e-07 prot_Q16836 [extracellular] + 1.5288e-07 prot_Q99714 [extracellular] -> 3-oxo-(6Z,9Z,12Z)-octadecatrienoyl-CoA [mitochondria] + H+ [mitochondria] + NADH [mitochondria]. (No1), encoded by HSD17B10 and HADHA and HADH.
- 3-oxo-(6Z,9Z,12Z)-octadecatrienoyl-CoA [mitochondria] + H+ [mitochondria] + NADH [mitochondria] + 5.4466e-07 prot_P40939 [extracellular] + 5.4466e-07 prot_Q16836 [extracellular] + 5.4466e-07 prot_Q99714 [extracellular] -> 3(S)-hydroxy-(6Z,9Z,12Z)-octadecatrienoyl-CoA [mitochondria] + NAD+ [mitochondria]. (reversible) (No1), encoded by HSD17B10 and HADHA and HADH.
- 3-oxo-(6Z,9Z,12Z)-octadecatrienoyl-CoA [mitochondria] + CoA [mitochondria] + 1.8769e-05 prot_P40939 [extracellular] + 1.8769e-05 prot_P42765 [extracellular] + 1.8769e-05 prot_P55084 [extracellular] -> (4Z,7Z,10Z)-hexadecatrienoyl-CoA [mitochondria] + acetyl-CoA [mitochondria]. (reversible) (No1), encoded by HADHA and HADHB and ACAA2.
- (4Z,7Z,10Z)-hexadecatrienoyl-CoA [mitochondria] + acetyl-CoA [mitochondria] + 0.00019841 prot_P40939 [extracellular] + 0.00019841 prot_P42765 [extracellular] + 0.00019841 prot_P55084 [extracellular] -> 3-oxo-(6Z,9Z,12Z)-octadecatrienoyl-CoA [mitochondria] + CoA [mitochondria]. (No1), encoded by HADHA and HADHB and ACAA2.
- (4Z,7Z,10Z)-hexadecatrienoyl-CoA + O2 -> pmet_HMR_3456 in the mitochondria. (arm), encoded by ACADVL or ACADM or ACAD9.
- 6.825e-06 prot_P49748 [extracellular] + pmet_HMR_3456 [mitochondria] -> (2E,4Z,7Z,10Z)-hexadecatetraenoyl-CoA [mitochondria] + H2O2 [mitochondria]. (No1), encoded by ACADVL.
- (2E,4Z,7Z,10Z)-hexadecatetraenoyl-CoA + H+ + NADPH -> pmet_HMR_3457 in the mitochondria. (arm), encoded by DECR1 or DECR2.
- pmet_HMR_3457 [mitochondria] + 2.924e-05 prot_Q16698 [extracellular] -> (3Z,7Z,10Z)-hexadecatrienoyl-CoA [mitochondria] + NADP+ [mitochondria]. (No1), encoded by DECR1.
- (3Z,7Z,10Z)-hexadecatrienoyl-CoA -> pmet_HMR_3458 in the mitochondria. (arm), encoded by ECI1 or ECI2.
- 1.0175e-05 prot_P42126 [extracellular] + pmet_HMR_3458 [mitochondria] -> trans,cis,cis-2,7,10-hexadecatrienoyl-CoA [mitochondria]. (No1), encoded by ECI1.
- 1.0175e-05 prot_O75521 [extracellular] + pmet_HMR_3458 [mitochondria] -> trans,cis,cis-2,7,10-hexadecatrienoyl-CoA [mitochondria]. (No2), encoded by ECI2.
- (3Z,7Z,10Z)-hexadecatrienoyl-CoA + NADP+ -> pmet_HMR_3457_REV in the mitochondria. (reversible) (arm), encoded by DECR1 or DECR2.
- 6.4094e-05 prot_Q16698 [extracellular] + pmet_HMR_3457_REV [mitochondria] -> (2E,4Z,7Z,10Z)-hexadecatetraenoyl-CoA [mitochondria] + H+ [mitochondria] + NADPH [mitochondria]. (reversible) (No1), encoded by DECR1.
- 6.4094e-05 prot_Q9NUI1 [extracellular] + pmet_HMR_3457_REV [mitochondria] -> (2E,4Z,7Z,10Z)-hexadecatetraenoyl-CoA [mitochondria] + H+ [mitochondria] + NADPH [mitochondria]. (reversible) (No2), encoded by DECR2.
- pmet_HMR_3457 [mitochondria] + 2.924e-05 prot_Q9NUI1 [extracellular] -> (3Z,7Z,10Z)-hexadecatrienoyl-CoA [mitochondria] + NADP+ [mitochondria]. (No2), encoded by DECR2.
- 1.4468e-05 prot_P11310 [extracellular] + pmet_HMR_3456 [mitochondria] -> (2E,4Z,7Z,10Z)-hexadecatetraenoyl-CoA [mitochondria] + H2O2 [mitochondria]. (No2), encoded by ACADM.
- 2.8637e-08 prot_Q9H845 [extracellular] + pmet_HMR_3456 [mitochondria] -> (2E,4Z,7Z,10Z)-hexadecatetraenoyl-CoA [mitochondria] + H2O2 [mitochondria]. (No3), encoded by ACAD9.
- 1.4468e-05 prot_P11310 [extracellular] + pmet_HMR_3452 [mitochondria] -> (2E,6Z,9Z,12Z)-octadecatetraenoyl-CoA [mitochondria] + FADH2 [mitochondria]. (No2), encoded by ACADM.
- 2.8637e-08 prot_Q9H845 [extracellular] + pmet_HMR_3452 [mitochondria] -> (2E,6Z,9Z,12Z)-octadecatetraenoyl-CoA [mitochondria] + FADH2 [mitochondria]. (No3), encoded by ACAD9.